One subsystem of AGORA2 Staphylococcus aureus M0351, a genome-scale metabolic model of Staphylococcus aureus M0351, version 2.01: 7 reactions and 10 genes.

1. Formate Dehydrogenase, EC 1.2.1.2
   Formate + NAD+ => CO2 + NADH  (cytosol)
   Genes: UGW_RS15455 or UGW_RS04850 or UGW_RS15315
   Rhea 15988; KEGG R00519; MetaNetX MNXR99475

2. Glycoaldehyde:CO2 ligase, EC 4.1.1.40
   CO2 + glycolaldehyde => H+ + 3-hydroxypyruvate  (cytosol)
   MetaNetX MNXR3013

3. glu-L[c]:ferredoxin oxidoreductase (transaminating), EC 1.4.7.1
   Oxidized ferredoxin + 2 L-glutamate <=> 2-Oxoglutarate + Reduced ferredoxin + L-glutamine  (cytosol)
   Genes: 1158524.3.2408_5.peg or 1158524.3.2409_5.peg
   MetaNetX MNXR35431

4. Glyoxylate Oxidase
   glyoxylate + H2O + NAD+ => 2 H+ + NADH + oxalate(2-)  (cytosol)
   Genes: UGW_RS14545 or UGW_RS13660
   MetaNetX MNXR100304

5. Glycolate dehydrogenase (NAD), EC 1.1.1.26
   glyoxylate + H+ + NADH => glycolate + NAD+  (cytosol)
   Genes: (UGW_RS15430 or UGW_RS08500) and (UGW_RS15430 or UGW_RS08500)
   MetaNetX MNXR2759

6. Glycolate Dehydrogenase (NADP), EC 1.1.1.79
   glyoxylate + H+ + NADPH => glycolate + NADP+  (cytosol)
   Genes: (UGW_RS08500 or UGW_RS15430) and (UGW_RS15430 or UGW_RS08500)
   Rhea 10995; KEGG R00465; MetaNetX MNXR100332

7. Phosphoglycolate Phosphatase, EC 3.1.3.18
   2-phosphonatoglycolate(3-) + H2O => glycolate + phosphate  (cytosol)
   Genes: UGW_RS15510
   MetaNetX MNXR4193

Subsystem: Glyoxylate and dicarboxylate metabolism